Biotin metabolism in Staphylococcus aureus subsp aureus 21269
Subsystem of AGORA2 Staphylococcus aureus subsp aureus 21269, a genome-scale metabolic model of Staphylococcus aureus subsp aureus 21269, version 2.01. It holds 5 reactions and 6 genes.

reaction | equation | compartment | EC | gene rule | PMID
AOXSr: 8-amino-7-oxononanoate synthase | L-alanine + H+ + Pimeloyl-CoA ⇌ 8-Amino-7-oxononanoate + CO2 + CoA | cytosol | 2.3.1.47 | - | -
AMAOTr: adenosylmethionine-8-amino-7-oxononanoate transaminase | 8-Amino-7-oxononanoate + S-Adenosyl-L-methionine ⇌ S-Adenosyl-4-methylthio-2-oxobutanoate + 7,8-Diaminononanoate | cytosol | 2.6.1.62 | 904749.3.1857.peg | -
DBTS: dethiobiotin synthase | ATP + CO2 + 7,8-Diaminononanoate → ADP + Dethiobiotin + 3 H+ + phosphate | cytosol | 6.3.3.3 | 904749.3.1856.peg | -
BTS4: Biotin synthase | S-Adenosyl-L-methionine + Dethiobiotin + Sulfur → Biotin + 5-Deoxyadenosine + H+ + L-methionine | cytosol | 2.8.1.6 | 904749.3.1858.peg | -
BTNCLi: biotin-carboxyl-carrier-protein:carbon-dioxide ligase (ADP-forming) | Holocarboxylase (biotin covalent bound to Lys residue of apoC) + ATP + Bicarbonate → ADP + Carboxybiotin-carboxyl-carrier protein + H+ + phosphate | cytosol | - | unknown gene and SA21269_RS16710 and SA21269_RS04695 and SA21269_RS16705 | -